Organism: Homo sapiens
Category: Metabolic

Summary:
A triglyceride (TG, triacylglycerol, TAG, or triacylglyceride) is an ester derived from glycerol and three fatty acids. Triglycerides are the main constituents of body fat in humans and other animals, as well as vegetable fat. They are also present in the blood to enable the bidirectional transference of adipose fat and blood glucose from the liver, and are a major component of human skin oils. (Wikipedia) De novo biosynthesis of triglycerides is also known as the phosphatidic acid pathway, and it is mainly associated with the liver and adipose tissue. All membrane-localized enzymes are coloured dark green in the image. First, dihydroxyacetone phosphate (or glycerone phosphate) from glycolysis is used by the cytosolic enzyme glycerol-3-phosphate dehydrogenase [NAD(+)] to synthesize sn-glycerol 3-phosphate. Second, the mitochondrial outer membrane enzyme glycerol-3-phosphate acyltransferase esterifies an acyl-group to the sn-1 position of sn-glycerol 3-phosphate to form 1-acyl-sn-glycerol 3-phosphate (lysophosphatidic acid or LPA). The next three steps are localized to the endoplasmic reticulum membrane. The enzyme 1-acyl-sn-glycerol-3-phosphate acyltransferase converts LPA into phosphatidic acid (1,2-diacyl-sn-glycerol 3-phosphate) by esterifying an acyl-group to the sn-2 position of the glycerol backbone. Next, magnesium-dependent phosphatidate phosphatase catalyzes the conversion of phosphatidic acid into diacylglycerol. Last, the enzyme diacylglycerol O-acyltransferase synthesizes triacylglycerol from diacylglycerol and a fatty acyl-CoA.

Steps:
1. NADH + Dihydroxyacetone phosphate + Hydrogen Ion => NAD + Glycerol 3-phosphate; catalyst: Glycerol-3-phosphate dehydrogenase [NAD(+)], cytoplasmic (GPD1)
2. Heneicosanoyl-CoA + Glycerol 3-phosphate => Coenzyme A + LPA(21:0/0:0); catalyst: Glycerol-3-phosphate acyltransferase 1, mitochondrial (GPAM)
3. LPA(21:0/0:0) + Pentadecanoyl-CoA => Coenzyme A + PA(21:0/15:0); catalyst: 1-acyl-sn-glycerol-3-phosphate acyltransferase alpha (AGPAT1)
4. Water + PA(21:0/15:0) => DG(21:0/15:0/0:0) + Phosphate; catalyst: Phosphatidate phosphatase LPIN1 (LPIN1)
5. DG(21:0/15:0/0:0) + Tetradecanoyl-CoA => Coenzyme A + TG(21:0/15:0/14:0); catalyst: Diacylglycerol O-acyltransferase 1 (DGAT1)

Linked pathways:
Glycolysis via Dihydroxyacetone phosphate

Proteins:
Glycerol-3-phosphate acyltransferase 1, mitochondrial (GPAM, Q9HCL2); Glycerol-3-phosphate dehydrogenase [NAD(+)], cytoplasmic (GPD1, P21695); 1-acyl-sn-glycerol-3-phosphate acyltransferase alpha (AGPAT1, Q99943); Diacylglycerol O-acyltransferase 1 (DGAT1, O75907); Phosphatidate phosphatase LPIN1 (LPIN1, Q14693)

Metabolites:
Coenzyme A; DG(21:0/15:0/0:0); Dihydroxyacetone phosphate; Glycerol 3-phosphate; Heneicosanoyl-CoA; Hydrogen Ion; LPA(21:0/0:0); NAD; NADH; PA(21:0/15:0); Pentadecanoyl-CoA; Phosphate; TG(21:0/15:0/14:0); Tetradecanoyl-CoA; Water

References:
PMID 18238778, PMID 21873652, PMID 16214399, PMID 8944226, PMID 24549054, PMID 7772607, PMID 14702039, PMID 17974005

Pathway: De Novo Triacylglycerol Biosynthesis TG(21:0/15:0/14:0) (SMP0026373, PW027248)